Polyketide sugar unit biosynthesis - Salmonella enterica subsp. enterica serovar Enteritidis EC20090135
KEGG pathway sena00523
Organism: Salmonella enterica subsp. enterica serovar Enteritidis EC20090135 (Prokaryotes > Bacteria > Enterobacteria > Salmonella)
Genes are placed on KEGG's reference pathway by orthology. The organism may not use every step.
Class: Metabolism > Metabolism of terpenoids and polyketides

dTDP-L-Rha biosynthesis, Glc-1P => dTDP-L-Rha (module M00793, complete in this genome)
1. D-Glucose 1-phosphate => dTDP-glucose. dTTP + D-Glucose 1-phosphate <=> Diphosphate + dTDP-glucose (R02328, EC 2.7.7.24). Catalysed by glucose-1-phosphate thymidylyltransferase: AU38_10570.
2. dTDP-glucose => dTDP-4-oxo-6-deoxy-D-glucose. dTDP-glucose <=> dTDP-4-oxo-6-deoxy-D-glucose + H2O (R06513, EC 4.2.1.46). Catalysed by dTDP-glucose 4,6-dehydratase: AU38_10580, AU38_19235.
3. dTDP-4-oxo-6-deoxy-D-glucose <=> dTDP-4-dehydro-beta-L-rhamnose (R06514, EC 5.1.3.13). Catalysed by dTDP-4-dehydrorhamnose 3,5-epimerase: AU38_10565.
4. dTDP-4-dehydro-beta-L-rhamnose => dTDP-L-rhamnose. dTDP-L-rhamnose + NADP+ <=> dTDP-4-dehydro-beta-L-rhamnose + NADPH + H+ (R02777, EC 1.1.1.133). Catalysed by dTDP-4-dehydrorhamnose reductase: AU38_10575.

Modules complete in this genome
  dTDP-L-Rha biosynthesis, Glc-1P => dTDP-L-Rha (M00793)
